One subsystem of AGORA2 Streptococcus dysgalactiae subsp dysgalactiae ATCC 27957, a genome-scale metabolic model of Streptococcus dysgalactiae subsp dysgalactiae ATCC 27957, version 2.01: 18 reactions and 2 genes.

1. Hydrolysis of L-alanyl-L-aspartate, EC 3.4.11.23
   L-alanyl-L-aspartate + Water <-> L-alanine + L-aspartate  (cytosol)
   Genes: g.2862.peg.303 or g.2862.peg.1630

2. Hydrolysis of L-alanyl-L-glutamine, EC 3.4.11.23
   L-alanyl-L-glutamine + Water <-> L-alanine + L-glutamine  (cytosol)
   Genes: g.2862.peg.303 or g.2862.peg.1630

3. Hydrolysis of L-alanyl-L-glutamate, EC 3.4.11.23
   L-alanyl-L-glutamate + Water <-> L-alanine + L-glutamate  (cytosol)
   Genes: g.2862.peg.303 or g.2862.peg.1630

4. Hydrolysis of L-alanylglycine, EC 3.4.11.23
   L-alanylglycine + Water <-> L-alanine + Glycine  (cytosol)
   Genes: g.2862.peg.303 or g.2862.peg.1630

5. Hydrolysis of L-alanyl-L-histidine, EC 3.4.11.23
   L-alanyl-L-histidine + Water <-> L-alanine + L-histidine  (cytosol)
   Genes: g.2862.peg.303 or g.2862.peg.1630

6. Hydrolysis of L-alanyl-L-leucine, EC 3.4.11.23
   L-alanyl-L-leucine + Water <-> L-alanine + L-leucine  (cytosol)
   Genes: g.2862.peg.303 or g.2862.peg.1630

7. Hydrolysis of L-alanyl-L-threonine, EC 3.4.11.23
   L-alanyl-L-threonine + Water <-> L-alanine + L-threonine  (cytosol)
   Genes: g.2862.peg.303 or g.2862.peg.1630

8. Hydrolysis of L-methionyl-L-alanine, EC 3.4.11.23
   Water + L-methionyl-L-alanine <-> L-alanine + L-methionine  (cytosol)
   Genes: g.2862.peg.303 or g.2862.peg.1630

9. Hydrolysis of Glycyl-L-methionine, EC 3.4.11.23
   Glycyl-L-methionine + Water <-> Glycine + L-methionine  (cytosol)
   Genes: g.2862.peg.303 or g.2862.peg.1630

10. Hydrolysis of Glycyl-L-asparagine, EC 3.4.11.23
   Glycyl-L-asparagine + Water <-> L-asparagine + Glycine  (cytosol)
   Genes: g.2862.peg.303 or g.2862.peg.1630

11. Hydrolysis of Glycyl-L-aspartate, EC 3.4.11.23
   Glycyl-L-aspartate + Water <-> L-aspartate + Glycine  (cytosol)
   Genes: g.2862.peg.303 or g.2862.peg.1630

12. Hydrolysis of Glycyl-L-glutamine, EC 3.4.11.23
   Glycyl-L-glutamine + Water <-> L-glutamine + Glycine  (cytosol)
   Genes: g.2862.peg.303 or g.2862.peg.1630

13. Hydrolysis of Glycyl-L-glutamate, EC 3.4.11.23
   Glycyl-L-glutamate + Water <-> L-glutamate + Glycine  (cytosol)
   Genes: g.2862.peg.303 or g.2862.peg.1630

14. Hydrolysis of Glycylleucine, EC 3.4.11.2
   Glycylleucine + Water <-> Glycine + L-leucine  (cytosol)
   Genes: g.2862.peg.303 or g.2862.peg.1630

15. Hydrolysis of Glycylphenylalanine, EC 3.4.11.2
   Glycylphenylalanine + Water <-> Glycine + L-phenylalanine  (cytosol)
   Genes: g.2862.peg.303 or g.2862.peg.1630

16. Hydrolysis of Prolylglycine, EC 3.4.13.18
   Glycylproline + Water <-> Glycine + L-proline  (cytosol)
   Genes: g.2862.peg.303 or g.2862.peg.1630

17. Hydrolysis of Glycyl-L-tyrosine, EC 3.4.11.23
   Glycyl-L-tyrosine + Water <-> Glycine + L-tyrosine  (cytosol)
   Genes: g.2862.peg.303 or g.2862.peg.1630

18. Gly-Cys aminopeptidase
   Gly-Cys + Water -> L-cysteine + Glycine  (cytosol)
   Genes: g.2862.peg.303 or g.2862.peg.1630

Genes: g.2862.peg.303, g.2862.peg.1630

Subsystem: Peptide metabolism